AGORA2 Escherichia coli KTE4: Geraniol degradation
Organism: Escherichia coli KTE4
4 reactions and 9 genes.

1. geranyl-diphosphate diphosphate-lyase [(3R)-linalool-forming]
   Geranyl diphosphate + H2O <-> (3R)-Linalool + Diphosphate  (cytosol)
   Genes: WP_001295939.1 or WCC_RS17535

2. geranial:NAD+ oxidoreductase
   H2O + NAD+ + trans-Citral <-> Geranic acid + 2 H+ + NADH  (cytosol)
   Genes: WCC_RS04910 or WP_001289178.1 or WP_000799949.1

3. 3-hydroxy-5-methylhex-4-enoyl-CoA:NAD+ oxidoreductase
   3-Hydroxy-5-methylhex-4-enoyl-CoA + NAD+ <-> 5-Methyl-3-oxo-4-hexenoyl-CoA + H+ + NADH  (cytosol)
   Genes: WCC_RS10840 or WCC_RS02760

4. 3-hydroxy-3-(4-methylpent-3-en-1-yl)glutaryl-CoA acetate-lyase
   3-Hydroxy-3-(4-methylpent-3-en-1-yl)glutaryl-CoA <-> 7-Methyl-3-oxo-6-octenoyl-CoA + Acetate  (cytosol)
   Genes: WCC_RS05960 or WP_000224714.1